One subsystem of 1732.0 (lanl/friendlyNets), a genome-scale metabolic model of Eubacterium oxidoreducens: 3 reactions and 3 genes.
The model file names no subsystems; reactions are grouped by the subsystem or pathway that their identifiers have in BiGG, VMH, KEGG or MetaCyc, so a group may be only a fragment of its pathway.

- UDP-MurNAc + ATP + L-Alanine -> UDP-N-acetylmuramoyl-L-alanine + ADP + Phosphate + H+ in the cytosol. UDP-N-acetylmuramate:L-alanine ligase (ADP-forming) (EC 6.3.2.8), encoded by SDB24774.1.
- D-Glutamate + ATP + UDP-N-acetylmuramoyl-L-alanine -> ADP + Phosphate + H+ + UDP-N-acetylmuramoyl-L-alanyl-D-glutamate in the cytosol. UDP-N-acetylmuramoyl-L-alanine:D-glutamate ligase(ADP-forming) (EC 6.3.2.9), encoded by SDB07240.1.
- L-Glutamate <-> D-Glutamate in the cytosol. glutamate racemase (EC 5.1.1.3), encoded by SDB17969.1.

Genes: SDB24774.1, SDB07240.1, SDB17969.1

Subsystem: D-Glutamine and D-glutamate metabolism